One subsystem of AGORA2 Streptococcus agalactiae BSU442, a genome-scale metabolic model of Streptococcus agalactiae BSU442, version 2.01: 19 reactions and 12 genes.

1. beta-fructofuranosidase, EC 3.2.1.26
   H2O + Sucrose 6-phosphate → D-Fructose + D-Glucose 6-phosphate  (cytosol)

2. glycogen synthase (ADPGlc), EC 2.4.1.21
   ADP alpha-D-glucoside(2-) → ADP + Glycogen + H+  (cytosol)
   Genes: SAG0097_RS116005

3. glycogen phosphorylase
   Glycogen + phosphate → D-Glucose 1-phosphate  (cytosol)
   Genes: SAG0097_RS118655 or glgP [WP_000197731.1]

4. 3 phospho D glyceroyl phosphate alpha D glucose 1 phosphate 6 phosphotransferase
   3-Phospho-D-glyceroyl phosphate + D-Glucose 1-phosphate → 3-Phospho-D-glycerate + Alpha-D-Glucose 1,6-bisphosphate  (cytosol)
   Genes: SAG0097_RS120715

5. D Glucose 1 phosphate D glucose 1 phosphate 6 phosphotransferase irreversible
   2 D-Glucose 1-phosphate + H+ → Alpha-D-Glucose 1,6-bisphosphate + D-glucose  (cytosol)
   Genes: WP_001062640.1

6. Sucrose:sucrose 1F-beta-D-fructosyltransferase
   2 Sucrose ⇌ 1F-beta-D-Fructosylsucrose + D-glucose  (cytosol)
   Genes: SAG0097_RS114545 or QOR44_RS01680 [WP_000276183.1]

7. Maltodextrin phosphorylase (maltopentaose), EC 2.4.1.1
   maltopentaose + phosphate ⇌ D-Glucose 1-phosphate + Maltotetraose  (cytosol)
   Genes: SAG0097_RS118655 or glgP [WP_000197731.1]

8. Maltodextrin phosphorylase (maltohexaose), EC 2.4.1.1
   Maltohexaose + phosphate ⇌ D-Glucose 1-phosphate + maltopentaose  (cytosol)
   Genes: glgP [WP_000197731.1] or SAG0097_RS118655

9. Maltodextrin phosphorylase (maltoheptaose), EC 2.4.1.1
   maltoheptaose + phosphate ⇌ D-Glucose 1-phosphate + Maltohexaose  (cytosol)
   Genes: glgP [WP_000197731.1] or SAG0097_RS118655

10. Amylomaltase (maltohexaose), EC 2.4.1.25
   Maltose + Maltohexaose → D-glucose + maltoheptaose  (cytosol)
   Genes: SAG0097_RS118650

11. Amylomaltase (maltopentaose), EC 2.4.1.25
   Maltose + maltopentaose → D-glucose + Maltohexaose  (cytosol)
   Genes: SAG0097_RS118650

12. Amylomaltase (maltotetraose), EC 2.4.1.25
   Maltose + Maltotetraose → D-glucose + maltopentaose  (cytosol)
   Genes: SAG0097_RS118650

13. maltose-6-phosphate hydrolase, EC 3.2.1.122
   H2O + Maltose 6-phosphate → D-Glucose 6-phosphate + D-glucose  (cytosol)

14. Maltodextrin Glucosidase (Maltotriose), EC 3.2.1.20
   H2O + maltotriose → D-glucose + Maltose  (cytosol)

15. Amylomaltase (maltotriose), EC 2.4.1.25
   Maltose + maltotriose → D-glucose + Maltotetraose  (cytosol)
   Genes: SAG0097_RS118650

16. maltose O-acetyltransferase, EC 2.3.1.79
   Acetyl-CoA + Maltose ⇌ Acetyl-maltose + CoA  (cytosol)
   Genes: SAG0097_RS112900

17. pullulane hydrolysis by alpha-1,6 pullulanase and alpha-amylase, EC 3.2.1.41
   399 H2O + pullulan (n=1200 repeat units, alpha-1,4 and alph-1,6 bounds) → 400 maltotriose  (extracellular space)

18. trehalose-6-phosphate hydrolase, EC 3.2.1.93
   H2O + alpha,alpha-Trehalose 6-phosphate → D-Glucose 6-phosphate + D-glucose  (cytosol)
   Genes: SAG0097_RS116335

19. Alpha, Alpha-Trehalase, EC 3.2.1.28
   H2O + Trehalose → 2 D-glucose  (cytosol)
   Genes: SAG0097_RS114070 or WP_000966712.1

Genes: SAG0097_RS118650, SAG0097_RS120715, WP_001062640.1, SAG0097_RS118655, glgP, SAG0097_RS116005, SAG0097_RS112900, SAG0097_RS114545, QOR44_RS01680, SAG0097_RS116335, SAG0097_RS114070, WP_000966712.1

Subsystem: Starch and sucrose metabolism